A KEGG organism pathway
Organism: Neisseria meningitidis Z2491 (serogroup A) (Prokaryotes > Bacteria > Betaproteobacteria > Neisseria)
Derived from the reference map by orthology, which does not show that the pathway is active here.

Reactions:
* L-Alanine <=> D-Alanine (R00401, EC 5.1.1.1). Catalysed by alanine racemase: NMA1906.
* D-Alanine => D-Alanyl-D-alanine. ATP + 2 D-Alanine <=> ADP + Orthophosphate + D-Alanyl-D-alanine (R01150, EC 6.3.2.4). Catalysed by D-alanine-D-alanine ligase: NMA2060.
* D-Glutamate => UDP-N-acetylmuramoyl-L-alanyl-D-glutamate. ATP + UDP-N-acetylmuramoyl-L-alanine + D-Glutamate <=> ADP + Orthophosphate + UDP-N-acetylmuramoyl-L-alanyl-D-glutamate (R02783, EC 6.3.2.9). Catalysed by UDP-N-acetylmuramoylalanine--D-glutamate ligase: NMA2064.
* L-Glutamate <=> D-Glutamate (R00260, EC 5.1.1.3). Catalysed by glutamate racemase: NMA2026.
* D-Phenylalanine => Phenylpyruvate. D-Phenylalanine + H2O + Quinone <=> Phenylpyruvate + Ammonia + Hydroquinone (R01374, EC 1.4.5.1). Catalysed by D-amino-acid dehydrogenase: NMA0092.
* LL-2,6-Diaminoheptanedioate <=> meso-2,6-Diaminoheptanedioate (R02735, EC 5.1.1.7). Catalysed by diaminopimelate epimerase: NMA0972.
* meso-2,6-Diaminoheptanedioate => L-Lysine. meso-2,6-Diaminoheptanedioate <=> L-Lysine + CO2 (R00451, EC 4.1.1.20). Catalysed by diaminopimelate decarboxylase: NMA0468.

This pathway is D-Amino acid metabolism - Neisseria meningitidis Z2491 (serogroup A).
KEGG pathway nma00470
Class: Metabolism > Metabolism of other amino acids
